Lipids in an organism or community that the file does not name
Subsystem of Acacae.tcds.top4.gramPosN.cim8.manual (NoraBeier/cAAMsGEMs_of_SIHUMIx), a genome-scale metabolic model of an organism or community that the file does not name. It holds 13 reactions and 4 genes.
The model file names no subsystems; reactions are grouped by the subsystem or pathway that their identifiers have in BiGG, VMH, KEGG or MetaCyc, so a group may be only a fragment of its pathway.

1. Acyl CoA dehydrogenase  decanoyl CoA (ACOAD4_1), EC 1.3.99.3
   Decanoyl CoA + Nicotinamide adenine dinucleotide ⇌ Trans-Dec-2-enoyl-CoA + H+ + Nicotinamide adenine dinucleotide - reduced  (cytosol)
   Genes: lcl_CP036345_1_prot_QMW69910_1_154
   MetaNetX MNXR95312

2. Acyl-CoA dehydrogenase (hexadecanoyl-CoA) (ACOAD7)
   Nicotinamide adenine dinucleotide + Palmitoyl-CoA (n-C16:0CoA) ⇌ H+ + Trans-Hexadec-2-enoyl-CoA + Nicotinamide adenine dinucleotide - reduced  (cytosol)
   Genes: lcl_CP036345_1_prot_QMW69910_1_154
   Rhea 46072, 46073; MetaNetX MNXR95316

3. Fatty acid  CoA ligase  Iso C140 (FACOAL140_ISO)
   ATP + Coenzyme A + Fatty acid (Iso-C14:0) ⇌ AMP + Iso C140 CoA C35H58N7O17P3S1 + Diphosphate  (cytosol)
   MetaNetX MNXR99146

4. 1 acylglycerol 3 phosphate O acyltransferase (AGPATr_BS)
   1 Acyl sn glycerol 3 phsophate + 7 Iso C170 CoA C38H64N7O17P3S1 + 17 Anteiso C170 CoA C38H64N7O17P3S1 + Iso C140 CoA C35H58N7O17P3S1 + 20 Iso C150 CoA C36H60N7O17P3S1 + 34 Anteiso C150 CoA C36H60N7O17P3S1 + 5 Iso C160 CoA C37H62N7O17P3S1 + 10 Palmitoyl-CoA (n-C16:0CoA) + 3 Tetradecanoyl-CoA (n-C14:0CoA) + 3 Stearoyl-CoA (n-C18:0CoA) ⇌ 1 2 diacyl sn glycerol 3 phosphate + 100 Coenzyme A  (cytosol)
   MetaNetX MNXR142623

5. Phosphatidic acid phosphatase (PAP_BS)
   0.01 1 2 diacyl sn glycerol 3 phosphate + H2O → 0.01 1 2 diacylglycerol + Phosphate  (cytosol)
   MetaNetX MNXR143266

6. UDP glucosyltransferase  diglucosyl (UGT_BS)
   0.01 1 2 diacylglycerol + 2 UDPglucose → 0.01 Diglucosyl 1 2 diacylglycerol + 2 H+ + 2 UDP  (cytosol)
   MetaNetX MNXR143439

7. Glycerol 3 phosphate O acyltransferase (G3POA_BS)
   7 Iso C170 CoA C38H64N7O17P3S1 + 17 Anteiso C170 CoA C38H64N7O17P3S1 + Iso C140 CoA C35H58N7O17P3S1 + 20 Iso C150 CoA C36H60N7O17P3S1 + 34 Anteiso C150 CoA C36H60N7O17P3S1 + 5 Iso C160 CoA C37H62N7O17P3S1 + 100 Glycerol 3-phosphate + 10 Palmitoyl-CoA (n-C16:0CoA) + 3 Tetradecanoyl-CoA (n-C14:0CoA) + 3 Stearoyl-CoA (n-C18:0CoA) → 1 Acyl sn glycerol 3 phsophate + 100 Coenzyme A  (cytosol)
   MetaNetX MNXR143119

8. Fatty acid  CoA ligase  Iso C150 (FACOAL150_ISO)
   ATP + Coenzyme A + Fatty acid (Iso-C15:0) ⇌ AMP + Iso C150 CoA C36H60N7O17P3S1 + Diphosphate  (cytosol)
   MetaNetX MNXR99151

9. Fatty acid  CoA ligase  anteiso C150 (FACOAL150_anteiso)
   ATP + Coenzyme A + Fatty acid (Anteiso-C15:0) ⇌ AMP + Anteiso C150 CoA C36H60N7O17P3S1 + Diphosphate  (cytosol)
   MetaNetX MNXR99152

10. Fatty acid  CoA ligase  Iso C160 (FACOAL160_ISO)
   ATP + Coenzyme A + Fatty acid (iso-C16:0) ⇌ AMP + Iso C160 CoA C37H62N7O17P3S1 + Diphosphate  (cytosol)
   MetaNetX MNXR99154

11. Fatty acid  CoA ligase  Iso C170 (FACOAL170_ISO)
   ATP + Coenzyme A + Fatty acid (Iso-C17:0) ⇌ AMP + Iso C170 CoA C38H64N7O17P3S1 + Diphosphate  (cytosol)
   MetaNetX MNXR99160

12. Fatty acid  CoA ligase  anteiso C170 (FACOAL170_anteiso)
   ATP + Coenzyme A + Fatty acid (Anteiso-C17:0) ⇌ AMP + Anteiso C170 CoA C38H64N7O17P3S1 + Diphosphate  (cytosol)
   MetaNetX MNXR99161

13. B-ketoacyl synthetase (n-C14:0) (KAS2), EC 2.3.1.41
   Acetyl-CoA + 17 H+ + 6 Malonyl CoA + 12 Nicotinamide adenine dinucleotide phosphate - reduced → 6 CO2 + 7 Coenzyme A + 5 H2O + 12 Nicotinamide adenine dinucleotide phosphate + Tetradecanoate (n-C14:0)  (cytosol)
   Genes: lcl_CP036345_1_prot_QMW70066_1_321 and lcl_CP036345_1_prot_QMW70068_1_323 and lcl_CP036345_1_prot_QMW70476_1_765
   MetaNetX MNXR100917